halo_keggmodel_40 (Halo-GEM): Primary bile acid biosynthesis
Organism: an organism that the file does not name
4 reactions and 3 genes.

1. Taurocholate amidohydrolase (R02797), EC 3.5.1.24
   H2O + Taurocholate ⇌ Taurine + Cholic acid  (system)
   Genes: g1818 or g0240 or g1578
   Note: Included by getKEGGModelFromOrganism (using HMMs)

2. Glycocholate amidohydrolase (R05835), EC 3.5.1.24
   H2O + Glycocholate ⇌ Glycine + Cholic acid  (system)
   Genes: g1818 or g0240 or g1578
   Note: Included by getKEGGModelFromOrganism (using HMMs)

3. Glycochenodeoxycholate amidohydrolase (R03975), EC 3.5.1.24
   H2O + Glycochenodeoxycholate → Glycine + Chenodeoxycholate  (system)
   Genes: g1818 or g0240 or g1578
   Note: Included by getKEGGModelFromOrganism (using HMMs)

4. chenodeoxycholoyltaurine amidohydrolase (R03977), EC 3.5.1.24, 3.5.1.74
   H2O + Taurochenodeoxycholate → Taurine + Chenodeoxycholate  (system)
   Genes: g1818 or g0240 or g1578
   Note: Included by getKEGGModelFromOrganism (using HMMs)